SRR9220802.asm1 (Gibbons-Lab/2021_microbiome_course_data): Murein Recycling
Organism: an organism or community that the file does not name
26 reactions and 10 genes.
The model file names no subsystems; reactions are grouped by the subsystem or pathway that their identifiers have in BiGG, VMH, KEGG or MetaCyc, so a group may be only a fragment of its pathway.

- D-Alanyl-D-alanine + H2O -> 2 D-Alanine in the cytosol. D-alanine-D-alanine dipeptidase (EC 3.4.13.22), encoded by k141_10_290.
- L-alanine-L-glutamate + H2O -> L-Alanine + L-Glutamate in the cytosol. L-alanyl-gamma-L-glutamate peptidase (EC 3.4.13.18), no gene assigned.
- H2O + Two disacharide linked murein units, tripeptide crosslinked tetrapeptide (A2pm->D-ala) (middle of chain) -> Two linked disacharide tetrapeptide and tripeptide murein units (uncrosslinked, middle of chain) in the periplasm. Murein D,D-endopeptidase (murein3px4p) (periplasm), no gene assigned.
- Two linked disacharide tetrapeptide and tripeptide murein units (uncrosslinked, middle of chain) -> N-Acetyl-D-glucosamine(anhydrous)N-Acetylmuramyl-tripeptide + N-Acetyl-D-glucosamine(anhydrous)N-Acetylmuramyl-tetrapeptide in the periplasm. Murein lytic transglycosylase (murein4p3p) (periplasm), encoded by k141_7_110.
- N-Acetyl-D-glucosamine(anhydrous)N-Acetylmuramyl-tripeptide + H2O -> L-alanine-D-glutamate-meso-2,6-diaminoheptanedioate + N-Acetyl-D-glucosamine(anhydrous)N-Acetylmuramic acid in the periplasm. N-Acetyl-D-glucosamine(anhydrous)N-Acetylmuramyl-tripeptide amidase (periplasm), no gene assigned.
- L-alanine-D-glutamate-meso-2,6-diaminoheptanedioate [periplasm] + ATP [cytosol] + H2O [cytosol] -> L-alanine-D-glutamate-meso-2,6-diaminoheptanedioate [cytosol] + ADP [cytosol] + H+ [cytosol] + Phosphate [cytosol]. Tripeptide (LalaDgluMdap) transport via ABC system (periplasm), encoded by k141_21_68 or (k141_16_527 and k141_16_528 and k141_16_530) or (k141_16_527 and k141_16_528 and k141_21_70) or (k141_16_528 and k141_16_530 and k141_21_68) or (k141_16_528 and k141_21_40 and k141_21_68) or (k141_16_528 and k141_21_68 and k141_21_70).
- L-alanine-D-glutamate-meso-2,6-diaminoheptanedioate + ATP + UDP-N-acetylmuramate -> ADP + H+ + Phosphate + UDP-N-acetylmuramoyl-L-alanyl-D-gamma-glutamyl-meso-2,6-diaminopimelate in the cytosol. UDP-N-acetylmuramate:L-alanyl-gamma-D-glutamyl-meso-diaminopimelate ligase, encoded by k141_21_78.
- N-Acetyl-D-glucosamine(anhydrous)N-Acetylmuramyl-tripeptide [periplasm] + H+ [periplasm] -> N-Acetyl-D-glucosamine(anhydrous)N-Acetylmuramyl-tripeptide [cytosol] + H+ [cytosol]. GlcNAc-anhMurNAc tripeptide transport in via proton symport (periplasm), no gene assigned.
- N-Acetyl-D-glucosamine(anhydrous)N-Acetylmuramyl-tripeptide + H2O -> L-alanine-D-glutamate-meso-2,6-diaminoheptanedioate + N-Acetyl-D-glucosamine(anhydrous)N-Acetylmuramic acid in the cytosol. N-Acetyl-D-glucosamine(anhydrous)N-Acetylmuramyl-tripeptide amidase, no gene assigned.
- N-Acetyl-D-glucosamine(anhydrous)N-Acetylmuramic acid + H2O -> N-Acetyl-D-glucosamine + 1,6-anhydrous-N-Acetylmuramate in the cytosol. N-Acetyl-D-glucosamine(anhydrous)N-Acetylmuramyl beta -1,4-N-acetylglucosaminidase, encoded by k141_25_22.
- N-Acetyl-D-glucosamine + ATP -> N-Acetyl-D-glucosamine 6-phosphate + ADP + H+ in the cytosol. N-acetylglucosamine kinase (EC 2.7.1.59), no gene assigned.
- 1,6-anhydrous-N-Acetylmuramate + ATP + H2O -> N-acetylmuramate 6-phosphate + ADP + H+ in the cytosol. 1,6-anhydrous-N-Acetylmuramate kinase, no gene assigned.
- N-Acetyl-D-glucosamine(anhydrous)N-Acetylmuramyl-tripeptide + H2O -> N-Acetyl-D-glucosamine + 1,6-anhydrous-N-Acetylmuramyl-tripeptide in the cytosol. N-Acetyl-D-glucosamine(anhydrous)N-Acetylmuramyl-tripeptide beta -1,4-N-acetylglucosaminidase, encoded by k141_25_22.
- 1,6-anhydrous-N-Acetylmuramyl-tripeptide + H2O -> L-alanine-D-glutamate-meso-2,6-diaminoheptanedioate + 1,6-anhydrous-N-Acetylmuramate in the cytosol. Anhydrous-N-Acetylmuramyl-tripeptide amidase, no gene assigned.
- N-Acetyl-D-glucosamine(anhydrous)N-Acetylmuramyl-tetrapeptide + H2O -> L-alanine-D-glutamate-meso-2,6-diaminoheptanedioate-D-alanine + N-Acetyl-D-glucosamine(anhydrous)N-Acetylmuramic acid in the periplasm. N-Acetyl-D-glucosamine(anhydrous)N-Acetylmuramyl-tetrapeptide amidase (periplasm), no gene assigned.
- L-alanine-D-glutamate-meso-2,6-diaminoheptanedioate-D-alanine [periplasm] + ATP [cytosol] + H2O [cytosol] -> L-alanine-D-glutamate-meso-2,6-diaminoheptanedioate-D-alanine [cytosol] + ADP [cytosol] + H+ [cytosol] + Phosphate [cytosol]. Tetrapeptide (LalaDgluMdapDala) transport via ABC system (periplasm), encoded by k141_21_68 or (k141_16_527 and k141_16_528 and k141_16_530) or (k141_16_527 and k141_16_528 and k141_21_70) or (k141_16_528 and k141_16_530 and k141_21_68) or (k141_16_528 and k141_21_40 and k141_21_68) or (k141_16_528 and k141_21_68 and k141_21_70).
- L-alanine-D-glutamate-meso-2,6-diaminoheptanedioate-D-alanine + ATP + UDP-N-acetylmuramate -> ADP + H+ + Phosphate + UDP-N-acetylmuramoyl-L-alanyl-D-gamma-glutamyl-meso-2,6-diaminopimelate-D-alanine in the cytosol. UDP-N-acetylmuramate:L-alanyl-gamma-D-glutamyl-meso-diaminopimelate-D-alanine ligase, encoded by k141_21_78.
- H2O + UDP-N-acetylmuramoyl-L-alanyl-D-gamma-glutamyl-meso-2,6-diaminopimelate-D-alanine -> D-Alanine + UDP-N-acetylmuramoyl-L-alanyl-D-gamma-glutamyl-meso-2,6-diaminopimelate in the cytosol. UDP-N-acetylmuramoyl-L-alanyl-D-gamma-glutamyl-meso-2,6-diaminopimelate-D-alanine L,D-carboxypeptidase, no gene assigned.
- N-Acetyl-D-glucosamine(anhydrous)N-Acetylmuramyl-tetrapeptide [periplasm] + H+ [periplasm] -> N-Acetyl-D-glucosamine(anhydrous)N-Acetylmuramyl-tetrapeptide [cytosol] + H+ [cytosol]. GlcNAc-anhMurNAc tetrapeptide transport in via proton symport (periplasm), no gene assigned.
- N-Acetyl-D-glucosamine(anhydrous)N-Acetylmuramyl-tetrapeptide + H2O -> N-Acetyl-D-glucosamine + 1,6-anhydrous-N-Acetylmuramyl-tetrapeptide in the cytosol. N-Acetyl-D-glucosamine(anhydrous)N-Acetylmuramyl-tetrapeptide beta -1,4-N-acetylglucosaminidase, encoded by k141_25_22.
- 1,6-anhydrous-N-Acetylmuramyl-tetrapeptide + H2O -> L-alanine-D-glutamate-meso-2,6-diaminoheptanedioate-D-alanine + 1,6-anhydrous-N-Acetylmuramate in the cytosol. Anhydrous-N-Acetylmuramyl-tetrapeptide amidase, no gene assigned.
- H2O + Two disacharide linked murein units, pentapeptide crosslinked tetrapeptide (A2pm->D-ala) (middle of chain) -> Two linked disacharide pentapeptide and tetrapeptide murein units (uncrosslinked, middle of chain) in the periplasm. Murein D,D-endopeptidase (murein5px4p) (periplasm), no gene assigned.
- H2O + Two disacharide linked murein units, tripeptide crosslinked tripeptide (A2pm->A2pm) (middle of chain) -> Two linked disacharide tripeptide murein units (uncrosslinked, middle of chain) in the periplasm. Murein L,D-endopeptidase (murein3px3p) (periplasm), no gene assigned.
- Two linked disacharide tripeptide murein units (uncrosslinked, middle of chain) -> 2 N-Acetyl-D-glucosamine(anhydrous)N-Acetylmuramyl-tripeptide in the periplasm. Murein lytic transglycosylase (murein3p3p) (periplasm), encoded by k141_7_110.
- H2O + Two disacharide linked murein units, pentapeptide corsslinked tripeptide (A2pm->A2pm) (middle of chain) -> Two linked disacharide pentapeptide and tripeptide murein units (uncrosslinked, middle of chain) in the periplasm. Murein L,D-endopeptidase (murein5px3p) (periplasm), no gene assigned.
- Two linked disacharide tetrapeptide murein units (uncrosslinked, middle of chain) -> 2 N-Acetyl-D-glucosamine(anhydrous)N-Acetylmuramyl-tetrapeptide in the periplasm. Murein lytic transglycosylase (murein4p4p) (periplasm), encoded by k141_7_110.

Genes: k141_21_68, k141_16_527, k141_16_528, k141_16_530, k141_21_70, k141_21_40, k141_25_22, k141_10_290, k141_7_110, k141_21_78